Nicotinate and nicotinamide metabolism in Lachnospiraceae bacterium JC7
Subsystem of 1165092.0 (lanl/friendlyNets), a genome-scale metabolic model of Lachnospiraceae bacterium JC7. It holds 15 reactions and 10 genes.
The model file names no subsystems; reactions are grouped by the subsystem or pathway that their identifiers have in BiGG, VMH, KEGG or MetaCyc, so a group may be only a fragment of its pathway.

reaction | equation | compartment | EC | gene rule | PMID
rxn00076_c0: NAD+ phosphohydrolase | H2O + NAD -> AMP + 2 H+ + Nicotinamide ribonucleotide | cytosol | 3.6.1.22, 3.6.1.9 | ETP72063.1 | -
rxn01670_c0: Nicotinamide ribonucleotide phosphohydrolase | Nicotinamide ribonucleotide + H2O -> N-Ribosylnicotinamide + Phosphate | cytosol | 3.1.3.5 | ETP72547.1 or ETP73235.1 or ETP73236.1 | -
rxn01646_c0: N-Ribosylnicotinamide:orthophosphate ribosyltransferase | Phosphate + N-Ribosylnicotinamide <-> H+ + Nicotinamide + Ribose 1-phosphate | cytosol | 2.4.2.1 | ETP71605.1 | -
rxn00938_c0: Nicotinamide amidohydrolase | Nicotinamide + H2O -> Niacin + NH3 | cytosol | 3.5.1.19, 3.5.1.4 | ETP71790.1 | -
rxn08981_c0: nicotinic acid mononucleotide pyrophosphorylase | H2O + ATP + PRPP + Niacin -> ADP + Phosphate + PPi + H+ + Nicotinate ribonucleotide | cytosol | 2.4.2.11, 6.3.4.21 | ETP72305.1 | -
rxn02400_c0: Nicotinate D-ribonucleotide phosphohydrolase | Nicotinate ribonucleotide + H2O -> Nicotinate D-ribonucleoside + Phosphate | cytosol | 3.1.3.5 | ETP72547.1 or ETP73235.1 or ETP73236.1 | -
rxn01647_c0: Nicotinate D-ribonucleoside:orthophosphate ribosyltransferase | Phosphate + Nicotinate D-ribonucleoside <-> H+ + Niacin + Ribose 1-phosphate | cytosol | 2.4.2.1 | ETP71605.1 | -
rxn01265_c0: Nicotinate D-ribonucleotide:diphosphate phosphoribosyltransferase | PPi + Nicotinate ribonucleotide <-> PRPP + Niacin | cytosol | 2.4.2.11 | ETP72305.1 | -
rxn02402_c0: Nicotinate-nucleotide:pyrophosphate phosphoribosyltransferase (carboxylating) | H+ + PRPP + Quinolinate -> CO2 + PPi + Nicotinate ribonucleotide | cytosol | 2.4.2.19 | - | -
rxn02155_c0: ATP:nicotinamide-nucleotide adenylyltransferase | ATP + Nicotinate ribonucleotide <-> Deamido-NAD + PPi | cytosol | 2.7.7.1, 2.7.7.18 | ETP73796.1 | -
rxn00138_c0: deamido-NAD+:ammonia ligase (AMP-forming) | ATP + NH3 + Deamido-NAD -> NAD + PPi + AMP + 2 H+ | cytosol | 6.3.1.5, 6.3.5.1 | ETP73624.1 | -
rxn00105_c0: ATP:nicotinamide-nucleotide adenylyltransferase | ATP + Nicotinamide ribonucleotide -> NAD + PPi | cytosol | 2.7.7.1, 2.7.7.18 | ETP73796.1 | -
rxn00077_c0: ATP:NAD+ 2'-phosphotransferase | ATP + NAD -> NADP + ADP + H+ | cytosol | 2.7.1.23 | ETP71871.1 | -
rxn05117_c0: L-aspartate:NADP+ oxidoreductase (deaminating) | NADP + L-Aspartate -> NADPH + 2 H+ + Iminoaspartate | cytosol | 1.4.1.21 | - | -
rxn02988_c0: glycerone phosphate:iminosuccinate alkyltransferase (cyclizing) | Iminoaspartate + Glycerone-phosphate -> 2 H2O + Phosphate + Quinolinate | cytosol | 2.5.1.72 | - | -